One subsystem of AGORA2 Pseudomonas aeruginosa E2, a genome-scale metabolic model of Pseudomonas aeruginosa E2, version 2.01: 30 reactions and 34 genes.
Reactions are grouped by the subsystem they have in other AGORA2 strains.

1. ATP synthase (four protons for one ATP), periplasmatic
   ADP [cytoplasm] + 4 H+ [periplasm] + phosphate [cytoplasm] => ATP [cytoplasm] + H2O [cytoplasm] + 3 H+ [cytoplasm]

2. cytochrome-c oxidase (2 protons), EC 1.9.3.1
   2 Ferrocytochrome C + 2 H+ + 0.5 O2 => 2 Ferricytochrome c + H2O  (cytoplasm)
   Genes: P998_RS31240 or P998_RS20605 or P998_RS20625 or P998_RS31235 or P998_RS20600 or P998_RS20620 or P998_RS20615 or P998_RS20595 or P998_RS19040 or P998_RS20590 or P998_RS20610 or P998_RS07330 or P998_RS31225 or WP_031667821.1
   MetaNetX MNXR68605

3. cytochrome-c oxidase (H+/e- = 2), periplasmatic
   2 Ferrocytochrome C [cytoplasm] + 6 H+ [cytoplasm] + 0.5 O2 [cytoplasm] => 2 Ferricytochrome c [cytoplasm] + H2O [cytoplasm] + 4 H+ [periplasm]

4. cytochrome oxidase bd (ubiquinol-8: 2 protons), periplasmatic
   2 H+ [cytoplasm] + 0.5 O2 [cytoplasm] + Ubiquinol-8 [cytoplasm] => H2O [cytoplasm] + 2 H+ [periplasm] + Ubiquinone-8 [cytoplasm]

5. formate dehydrogenase (quinone-8: 2 protons), periplasmatic
   Formate [cytoplasm] + 3 H+ [cytoplasm] + Ubiquinone-8 [cytoplasm] => CO2 [cytoplasm] + 2 H+ [periplasm] + Ubiquinol-8 [cytoplasm]

6. FMNH2-dependent monooxygenase, EC 1.14.14.5
   Reduced FMN + Isethionic acid + O2 => FMN + glycolaldehyde + H2O + H+ + Sulfite  (cytoplasm)
   Genes: WP_003144040.1 or WP_003091910.1 or P998_RS15055 or P998_RS16410 or P998_RS15045 or P998_RS10715 or WP_010791759.1
   MetaNetX MNXR82815

7. FMNH2-dependent monooxygenase (methanesulfonate), EC 1.14.14.34, 1.14.14.5, 1.14.14.
   Reduced FMN + methanesulfonate + O2 => formaldehyde + FMN + H2O + H+ + Sulfite  (cytoplasm)
   Genes: WP_010791759.1 or P998_RS10715 or P998_RS15045 or P998_RS16410 or WP_003144040.1 or WP_003091910.1 or P998_RS15055
   MetaNetX MNXR82816

8. FMNH2-dependent monooxygenase (ethanesulfonate)
   ethanesulfonate + Reduced FMN + O2 => Acetaldehyde + FMN + H2O + H+ + Sulfite  (cytoplasm)
   Genes: P998_RS10715 or WP_010791759.1 or P998_RS15045 or P998_RS16410 or WP_003144040.1 or WP_003091910.1 or P998_RS15055
   MetaNetX MNXR82817

9. FMNH2-dependent monooxygenase (butanesulfonate), EC 1.14.14.5
   butanesulfonate + Reduced FMN + O2 => Butanal + FMN + H2O + H+ + Sulfite  (cytoplasm)
   Genes: WP_003144040.1 or P998_RS15055 or WP_003091910.1 or P998_RS16410 or P998_RS15045 or WP_010791759.1 or P998_RS10715
   MetaNetX MNXR82818

10. FMN-dependent monooxygenase (hexanesulfonate)
   Reduced FMN + hexanesulfonate + O2 => FMN + H2O + H+ + hexanal + Sulfite  (cytoplasm)
   Genes: P998_RS15055 or WP_003144040.1 or WP_003091910.1 or P998_RS16410 or P998_RS15045 or WP_010791759.1 or P998_RS10715
   MetaNetX MNXR94327

11. FMNH2-dependent monooxygenase (sulfoacetate)
   Reduced FMN + O2 + sulfoacetate => FMN + glyoxylate + H2O + H+ + Sulfite  (cytoplasm)
   Genes: P998_RS16410 or WP_003144040.1 or WP_003091910.1 or P998_RS15055 or P998_RS10715 or WP_010791759.1 or P998_RS15045
   MetaNetX MNXR82820

12. Fe2 NAD oxidoreductase
   2 Fe2+ + H+ + NAD+ <=> 2 Fe3+ + NADH  (cytoplasm)
   Genes: P998_RS23435
   MetaNetX MNXR7459

13. flavin reductase (NAD), EC 1.5.1.36, 1.5.1.41
   H+ + NADH + Riboflavin => NAD+ + Reduced riboflavin  (cytoplasm)
   Genes: P998_RS19385
   MetaNetX MNXR82867

14. ferredoxin oxidoreductase, EC 1.18.1.2
   Reduced ferredoxin + NADP+ <=> Oxidized ferredoxin + H+ + NADPH  (cytoplasm)
   Genes: WP_003110878.1 or WP_003091832.1 or P998_RS10960 or P998_RS33515
   MetaNetX MNXR2293

15. hydrogenase (ubiquinone-8: 2 protons), periplasmatic
   Hydrogen [cytoplasm] + 2 H+ [cytoplasm] + Ubiquinone-8 [cytoplasm] => 2 H+ [periplasm] + Ubiquinol-8 [cytoplasm]

16. NADH dehydrogenase (ubiquinone-8 ), EC 1.6.5.3
   H+ + NADH + Ubiquinone-8 => NAD+ + Ubiquinol-8  (cytoplasm)
   Genes: P998_RS33105 or WP_003112837.1 or P998_RS14585
   MetaNetX MNXR83430

17. NADH dehydrogenase (ubiquinone-8 & 3.5 protons), periplasmatic
   4.5 H+ [cytoplasm] + NADH [cytoplasm] + Ubiquinone-8 [cytoplasm] => 3.5 H+ [periplasm] + NAD+ [cytoplasm] + Ubiquinol-8 [cytoplasm]

18. Nitrate reductase (Ubiquinol-8), periplasmatic
   2 H+ [cytoplasm] + Nitrate [cytoplasm] + Ubiquinol-8 [cytoplasm] => H2O [cytoplasm] + 2 H+ [periplasm] + Nitrite [cytoplasm] + Ubiquinone-8 [cytoplasm]

19. nitrite Reductase (NADH), EC 1.7.1.15
   5 H+ + 3 NADH + Nitrite => 2 H2O + 3 NAD+ + Ammonium  (cytoplasm)
   Genes: 1163395.3.3223_49.peg or 1163395.3.3224_52.peg
   MetaNetX MNXR83471

20. Nitrite reductase (NADP), EC 1.7.1.4
   5 H+ + 3 NADPH + Nitrite => 2 H2O + 3 NADP+ + Ammonium  (cytoplasm)
   Genes: 1163395.3.3223_49.peg or 1163395.3.3224_52.peg
   MetaNetX MNXR83472

21. Respiratory nitrate reductase, periplasmic (Ubiquinol), periplasmatic
   Nitrate [periplasm] + Ubiquinol-8 [cytoplasm] => H2O [periplasm] + Nitrite [periplasm] + Ubiquinone-8 [cytoplasm]

22. sn-glycerol 3-phosphate:quinone oxidoreductase
   Glycerol 3-phosphate + Chinone <=> Dihydroxyacetone phosphate + Hydroquinone  (cytoplasm)
   Genes: WP_003098460.1 or P998_RS26565

23. Cytochrome oxidase, proton pump (Menaquinol), periplasmatic
   4 H+ [cytoplasm] + Menaquinol 8 [cytoplasm] + 0.5 O2 [cytoplasm] => H2O [cytoplasm] + 4 H+ [periplasm] + Menaquinone 8 [cytoplasm]

24. NADH dehydrogenase (menaquinone-8 & 0 protons), EC 1.6.5.3
   H+ + Menaquinone 8 + NADH => Menaquinol 8 + NAD+  (cytoplasm)
   Genes: P998_RS33105 or WP_003112837.1 or P998_RS14585
   MetaNetX MNXR83428

25. cytochrome oxidase bd (menaquinol-8: 2 protons), periplasmatic
   2 H+ [cytoplasm] + Menaquinol 8 [cytoplasm] + 0.5 O2 [cytoplasm] => H2O [cytoplasm] + 2 H+ [periplasm] + Menaquinone 8 [cytoplasm]

26. Nitrate reductase (Menaquinol-8), periplasmatic
   2 H+ [cytoplasm] + Menaquinol 8 [cytoplasm] + Nitrate [cytoplasm] => H2O [cytoplasm] + 2 H+ [periplasm] + Menaquinone 8 [cytoplasm] + Nitrite [cytoplasm]

27. Respiratory nitrate reductase, periplasmic (Menaquinol), periplasmatic
   Menaquinol 8 [cytoplasm] + Nitrate [periplasm] => H2O [periplasm] + Menaquinone 8 [cytoplasm] + Nitrite [periplasm]

28. Trimethylamine N-oxide reductase (menaquinol 8), EC 1.6.6.9
   H+ + Menaquinol 8 + Trimethylamine N-oxide => H2O + Menaquinone 8 + trimethylamine  (cytoplasm)
   MetaNetX MNXR26708

29. NADH dehydrogenase (demethylmenaquinone-8 & 0 protons), EC 1.6.5.3
   2-Demethylmenaquinone 8 + H+ + NADH => 2-Demethylmenaquinol 8 + NAD+  (cytoplasm)
   Genes: P998_RS33105 or P998_RS14585 or WP_003112837.1
   MetaNetX MNXR26765

30. Trimethylamine N-oxide reductase (demethylmenaquinol 8), EC 1.6.6.9
   2-Demethylmenaquinol 8 + H+ + Trimethylamine N-oxide => 2-Demethylmenaquinone 8 + H2O + trimethylamine  (cytoplasm)
   MetaNetX MNXR26771

Genes: P998_RS31240, P998_RS20605, P998_RS20625, P998_RS31235, P998_RS20600, P998_RS20620, P998_RS20615, P998_RS20595, P998_RS19040, P998_RS20590, P998_RS20610, P998_RS07330, P998_RS31225, WP_031667821.1, WP_003144040.1, WP_003091910.1, P998_RS15055, P998_RS16410, P998_RS15045, P998_RS10715, WP_010791759.1, P998_RS23435, P998_RS19385, WP_003110878.1, WP_003091832.1, P998_RS10960, P998_RS33515, P998_RS33105, WP_003112837.1, P998_RS14585, 1163395.3.3223_49.peg, 1163395.3.3224_52.peg, WP_003098460.1, P998_RS26565

Subsystem: Respiration